Cysteine and methionine metabolism in Salmo salar
Subsystem of model (jonovik/memote-salarecon-7), a genome-scale metabolic model of Salmo salar. It holds 8 reactions and 33 genes.
The model file names no subsystems; reactions are grouped by the subsystem or pathway that their identifiers have in BiGG, VMH, KEGG or MetaCyc, so a group may be only a fragment of its pathway.

reaction | equation | compartment | EC | gene rule | PMID
cysteine dioxygenase | L-Cysteine + O2 -> 3-Sulfino-L-alanine + H+ | cytosol | 1.13.11.20 | cdo1 or LOC106580183 | -
cysteine sulfinate transaminase | 2-Oxoglutarate + 3-Sulfino-L-alanine + H+ <-> 3-Sulfinylpyruvate + L-Glutamate | cytosol | 2.6.1.1 | got1 or LOC106564367 or got1l1 or LOC106589763 or LOC106591181 | -
adenosylhomocysteinase | H2O + S-Adenosyl-L-homocysteine -> Adenosine + L-Homocysteine | cytosol | 3.3.1.1 | LOC100194597 or sahhb or LOC106561320 or LOC106565661 or LOC106566385 or LOC106566385 or LOC106572868 or LOC106573363 or LOC106576060 or LOC106583082 or LOC106609228 | -
methionine synthase | 5-Methyltetrahydrofolate + L-Homocysteine -> L-Methionine + Tetrahydrofolate | cytosol | 2.1.1.13 | LOC106577298 or LOC106590971 or LOC106577298 or LOC106577298 | -
S-adenosylmethionine synthetase | ATP + H2O + L-Methionine -> Orthophosphate + Pyrophosphate + S-Adenosyl-L-methionine + H+ | cytosol | 2.5.1.6 | mat2al or mat2aa or LOC106564841 or LOC106577245 or LOC106579281 or LOC106580346 or LOC106585265 or mat2b or LOC106613069 | -
S-adenosylmethionine decarboxylase | S-Adenosyl-L-methionine <-> CO2 + S-Adenosylmethioninamine | cytosol | 4.1.1.50 | dcam or LOC106571312 | -
spermidine synthase | Putrescine + S-Adenosylmethioninamine -> 5'-Methylthioadenosine + Spermidine + H+ | cytosol | 2.5.1.16 | srm | -
spermine synthase | S-Adenosylmethioninamine + Spermidine -> 5'-Methylthioadenosine + Spermine + 3 H+ | cytosol | 2.5.1.22 | spsy or LOC106603082 | -

Genes: cdo1, LOC106580183, dcam, LOC106571312, got1, LOC106564367, got1l1, LOC106589763, LOC106591181, mat2al, mat2aa, LOC106564841, LOC106577245, LOC106579281, LOC106580346, LOC106585265, mat2b, LOC106613069, LOC106577298, LOC106590971, LOC100194597, sahhb, LOC106561320, LOC106565661, LOC106566385, LOC106572868, LOC106573363, LOC106576060, LOC106583082, LOC106609228, srm, spsy, LOC106603082